Two-component system - Synechococcus sp. NB0720_010
KEGG pathway syno02020
Organism: Synechococcus sp. NB0720_010 (Prokaryotes > Bacteria > Cyanobacteriota > Synechococcus)
The steps and any description are KEGG's general ones. This genome's genes are matched to them by orthology.
Only part of this genome's gene assignments is listed here.
Class: Environmental Information Processing > Signal transduction

Two-component signal transduction systems enable bacteria to sense, respond, and adapt to changes in their environment or in their intracellular state. Each two-component system consists of a sensor protein-histidine kinase (HK) and a response regulator (RR). In the prototypical two-component pathway, the sensor HK phosphorylates its own conserved His residue in response to a signal(s) in the environment. Subsequently, the phosphoryl group of HK is transferred onto a specific Asp residue on the RR. The activated RR can then effect changes in cellular physiology, often by regulating gene expression. Two-component pathways thus often enable cells to sense and respond to stimuli by inducing changes in transcription.

## Genes
* wecB (LY254_04570): UDP-N-acetylglucosamine 2-epimerase (non-hydrolysing) [K01791; EC 5.1.3.14]
* glnA (LY254_01190): type I glutamate--ammonia ligase [K01915; EC 6.3.1.2]
* LY254_03145: glutamine synthetase [K01915; EC 6.3.1.2]
* pstS (LY254_03205): phosphate transport system substrate-binding protein [K02040]
* pstS (LY254_08665): phosphate transport system substrate-binding protein [K02040]
* LY254_04725: COX15/CtaA family protein [K02259; EC 1.17.99.9]
* dnaA (LY254_00005): chromosomal replication initiator protein [K02313]
* LY254_11115: ATP-binding protein [K07769; EC 2.7.13.3]
* LY254_04230: histidine kinase [K08479; EC 2.7.13.3]
